Pantothenate and CoA biosynthesis in Arabidopsis thaliana
Subsystem of AraRoot (ssbio/AraRoot), a genome-scale metabolic model of Arabidopsis thaliana. It holds 13 reactions and 10 genes.
The model file names no subsystems; reactions are grouped by the subsystem or pathway that their identifiers have in BiGG, VMH, KEGG or MetaCyc, so a group may be only a fragment of its pathway.

reaction | equation | compartment | EC | gene rule | PMID
2-Acetolactate pyruvate-lyase (carboxylating) | 2 Pyruvate => CO2 + (2S)-2-hydroxy-2-methyl-3-oxobutanoate | compartment p | - | - | -
5,10-Methylenetetrahydrofolate:3-methyl-2-oxobutanoate | H2O + 3-Methyl-2-oxobutanoate + 5-10-Methylenetetrahydrofolate => 2-Dehydropantoate + Tetrahydrofolate | mitochondrion | - | KPHMT1 or PANB2 | -
5,10-Methylenetetrahydrofolate:3-methyl-2-oxobutanoate | H2O + 3-Methyl-2-oxobutanoate + 5-10-Methylenetetrahydrofolate => 2-Dehydropantoate + Tetrahydrofolate | compartment p | - | KPHMT1 or PANB2 | -
(R)-Pantoate:NADP+ 2-oxidoreductase | H+ + NADPH + 2-Dehydropantoate => NADP + Pantoate | compartment p | - | - | -
ATP:pantothenate 4'-phosphotransferase | PAN + ATP => 4-phosphopantothenate + ADP | compartment p | - | PANK1 | -
phosphopantothenate-cysteine ligase | L-Cysteine + 4-phosphopantothenate + CTP => (R)-4'-Phosphopantothenoyl-L-cysteine + PPi + CMP | compartment p | - | - | -
N-[(R)-4'-Phosphopantothenoyl]-L-cysteine carboxy-lyase | (R)-4'-Phosphopantothenoyl-L-cysteine => CO2 + Phosphopantetheine | compartment p | - | HAL3A | -
ATP:pantetheine-4'-phosphate adenylyltransferase | Phosphopantetheine + ATP => Dephospho-CoA + PPi | compartment p | - | COAD | -
ATP:dephospho-CoA 3'-phosphotransferase | Dephospho-CoA + ATP => CoA + ADP | compartment p | - | ATCOAE | -
Dephospho-CoA nucleotidohydrolase | H2O + Dephospho-CoA <=> AMP + Phosphopantetheine | compartment p | - | AT4G29680 | -
2-Acetolactate pyruvate-lyase (carboxylating) | 2 Pyruvate => ALCTT + CO2 | cytosol | - | CSR1 | -
2,3-Dihydroxy-3-methylbutanoate:NADP+ oxidoreductase (isomerizing) | NADPH + H+ + ALCTT => NADP + 2,3-Dihydroxy-isovalerate | cytosol | - | AT3G58610 | -
2,3-Dihydroxy-3-methylbutanoate hydro-lyase | 3-Methyl-2-oxobutanoate + H2O => 2,3-Dihydroxy-isovalerate | cytosol | - | AT3G23940 | -